# Aminobenzoate degradation - Alteromonas mediterranea U7
KEGG pathway amae00627
Organism: Alteromonas mediterranea U7 (Prokaryotes > Bacteria > other Gammaproteobacteria > Alteromonas)
Projected from a reference pathway through KEGG orthologs, so not all of it need apply to this organism.
Class: Metabolism > Xenobiotics biodegradation and metabolism

## Reactions
Phenol => 4-Hydroxybenzoate. 4-Hydroxybenzoate <=> Phenol + CO2 (R01238, EC 4.1.1.61). Catalysed by flavin prenyltransferase: I876_00950.
Thiobenzamide => Thiobenzamide S-oxide. Thiobenzamide + Oxygen + NADPH + H+ <=> Thiobenzamide S-oxide + NADP+ + H2O (R07836, EC 1.14.13.-). Catalysed by monooxygenase: I876_13435.
Thiobenzamide S-oxide => Thiobenzamide S,S-dioxide. Thiobenzamide S-oxide + NADPH + H+ + Oxygen <=> Thiobenzamide S,S-dioxide + NADP+ + H2O (R07837, EC 1.14.13.-). Catalysed by monooxygenase: I876_13435.
Benzamide => Benzoate. Benzamide + H2O <=> Benzoate + Ammonia (R05590, EC 3.5.1.4). Catalysed by amidase: I876_18760, I876_07645.
